A KEGG organism pathway
Organism: Ralstonia solanacearum Po82 (Prokaryotes > Bacteria > Betaproteobacteria > Ralstonia)
The steps and any description are KEGG's general ones. This genome's genes are matched to them by orthology.

Reaction sequence 1 (genes listed for only part of it)
1) D-Erythrose 4-phosphate <=> 4-Phospho-D-erythronate. Reaction R01825. No gene is listed for this step.
2) 4-Phospho-D-erythronate <=> 2-Oxo-3-hydroxy-4-phosphobutanoate. Reaction R04210. No gene is listed for this step.
3) 2-Oxo-3-hydroxy-4-phosphobutanoate <=> O-Phospho-4-hydroxy-L-threonine. O-Phospho-4-hydroxy-L-threonine + 2-Oxoglutarate <=> 2-Oxo-3-hydroxy-4-phosphobutanoate + L-Glutamate (R05085, EC 2.6.1.52). Catalysed by phosphoserine aminotransferase: serC (RSPO_c02455).
4) O-Phospho-4-hydroxy-L-threonine => 2-Amino-3-oxo-4-phosphonooxybutyrate. O-Phospho-4-hydroxy-L-threonine + NAD+ <=> 2-Amino-3-oxo-4-phosphonooxybutyrate + NADH + H+ (R05681, EC 1.1.1.262). Catalysed by 4-hydroxythreonine-4-phosphate dehydrogenase: pdxA (RSPO_c02873).
5) 2-Amino-3-oxo-4-phosphonooxybutyrate => 3-Amino-2-oxopropyl phosphate. 2-Amino-3-oxo-4-phosphonooxybutyrate <=> 3-Amino-2-oxopropyl phosphate + CO2 (R07406, EC 1.1.1.262). Catalysed by 4-hydroxythreonine-4-phosphate dehydrogenase: pdxA.
6) 3-Amino-2-oxopropyl phosphate => Pyridoxine phosphate. 3-Amino-2-oxopropyl phosphate + 1-Deoxy-D-xylulose 5-phosphate <=> Pyridoxine phosphate + Orthophosphate + 2 H2O (R05838, EC 2.6.99.2). Catalysed by pyridoxine 5-phosphate synthase: pdxJ (RSPO_c02300).
7) Pyridoxine phosphate => Pyridoxal phosphate. Pyridoxine phosphate + Oxygen <=> Hydrogen peroxide + Pyridoxal phosphate (R00278, EC 1.4.3.5). Catalysed by pyridoxamine 5'-phosphate oxidase: pdxH (RSPO_c02598), pdxH2 (RSPO_m01013).

Further reactions
O-Phospho-4-hydroxy-L-threonine => 4-Hydroxy-L-threonine. O-Phospho-4-hydroxy-L-threonine + H2O <=> 4-Hydroxy-L-threonine + Orthophosphate (R05086, EC 4.2.3.1). Catalysed by threonine synthase: thrC (RSPO_c02028).
Pyridoxine <=> Pyridoxal. Pyridoxine + Oxygen <=> Pyridoxal + Hydrogen peroxide (R01711, EC 1.4.3.5). Catalysed by pyridoxamine 5'-phosphate oxidase: pdxH, pdxH2.
Pyridoxamine phosphate => Pyridoxal phosphate. Pyridoxamine phosphate + H2O + Oxygen <=> Pyridoxal phosphate + Ammonia + Hydrogen peroxide (R00277, EC 1.4.3.5). Catalysed by pyridoxamine 5'-phosphate oxidase: pdxH, pdxH2.
Pyridoxamine <=> Pyridoxal. Pyridoxamine + H2O + Oxygen <=> Pyridoxal + Ammonia + Hydrogen peroxide (R01710, EC 1.4.3.5). Catalysed by pyridoxamine 5'-phosphate oxidase: pdxH, pdxH2.

This pathway is Vitamin B6 metabolism - Ralstonia solanacearum Po82.
KEGG pathway rsn00750
Class: Metabolism > Metabolism of cofactors and vitamins
